Glycine, serine, alanine, and threonine metabolism in Streptococcus agalactiae STIR CD 28
Subsystem of AGORA2 Streptococcus agalactiae STIR CD 28, a genome-scale metabolic model of Streptococcus agalactiae STIR CD 28, version 2.01. It holds 16 reactions and 17 genes.

reaction | equation | compartment | EC | gene rule | PMID
O3-Acetyl-L-serine acetate-lyase (adding 3,4-dihydroxypyridin-1-yl) | 3,4-Dihydroxypyridine + O-Acetyl-L-serine <=> 3-(3,4-Dihydroxypyridin-1-yl)-L-alanine + Acetate + 2 H+ | cytosol | - | WP_000262522.1 or SAG0132_RS118625 | -
aspartate kinase, irreversible | L-aspartate + ATP => 4-Phospho-L-aspartate + ADP | cytosol | - | 1154856.3.531.peg | -
aspartate-semialdehyde dehydrogenase | L-Aspartate 4-semialdehyde + NADP+ + phosphate <=> 4-Phospho-L-aspartate + H+ + NADPH | cytosol | 1.2.1.11 | 1154856.3.1925_2.peg | -
choline dehydrogenase | Choline + NAD+ => betaine aldehyde + H+ + NADH | cytosol | 1.1.1.-, 1.1.1.1 | QOR44_RS07990 or SAG0132_RS111905 or SAG0132_RS111910 | -
glycine cleavage complex | S-Aminomethyldihydrolipoylprotein + 5,6,7,8-Tetrahydrofolate => Dihydrolipolprotein + 5,10-Methylenetetrahydrofolate + Ammonium | cytosol | 2.1.2.10 | SAG0132_RS111780 or WP_000685111.1 | -
Glycine Hydroxymethyltransferase, Reversible | L-serine + 5,6,7,8-Tetrahydrofolate <=> Glycine + H2O + 5,10-Methylenetetrahydrofolate | cytosol | 2.1.2.1 | 1154856.3.1905.peg | -
Threonine Aldolase | L-threonine <=> Acetaldehyde + Glycine | cytosol | 4.1.2.5 | 1154856.3.1685.peg | -
glycerate dehydrogenase | H+ + 3-hydroxypyruvate + NADH <=> D-glycerate + NAD+ | cytosol | 1.1.1.29 | SAG0132_RS112815 or SAG0132_RS112815 or SAG0132_RS112815 | -
Glycerate dehydrogenase (NADP) | H+ + 3-hydroxypyruvate + NADPH <=> D-glycerate + NADP+ | cytosol | 1.1.1.79, 1.1.1.81 | SAG0132_RS112815 or SAG0132_RS112815 | -
homoserine dehydrogenase (NADH) | L-homoserine + NAD+ <=> L-Aspartate 4-semialdehyde + H+ + NADH | cytosol | 1.1.1.3 | 1154856.3.1860.peg | -
homoserine dehydrogenase (NADPH) | L-homoserine + NADP+ <=> L-Aspartate 4-semialdehyde + H+ + NADPH | cytosol | 1.1.1.3 | 1154856.3.1860.peg | -
homoserine kinase | ATP + L-homoserine => ADP + H+ + O-phosphonato-L-homoserine(2-) | cytosol | 2.7.1.39 | 1154856.3.1861_6.peg | -
Threonine Synthase | H2O + O-phosphonato-L-homoserine(2-) => phosphate + L-threonine | cytosol | 4.2.3.1 | 1154856.3.1818.peg | -
L-Threonine Deaminase | L-threonine => 2-Oxobutanoate + Ammonium | cytosol | 4.3.1.19 | - | -
Phosphoserine Transaminase | 3-phosphonatooxypyruvate(3-) + L-glutamate => 2-Oxoglutarate + O-Phospho-L-serine | cytosol | 2.6.1.52 | 1154856.3.506_2.peg | -
Phosphoserine Phosphatase (L-Serine) | H2O + O-Phospho-L-serine => phosphate + L-serine | cytosol | 3.1.3.3 | 1154856.3.184_4.peg | -